Path2Models BMID000000142805: Aminoacyl-tRNA biosynthesis
Organism: Streptococcus suis S735
24 reactions and 25 genes.
The model assigns no subsystems; reactions are grouped by the KEGG pathway of their KEGG reaction, so a group may be only a fragment of its pathway. Arrows are two-way because the pipeline did not curate directions.

reaction | equation | compartment | EC | gene rule | PMID
MNXR55425_i: 10-Formyltetrahydrofolate:L-methionyl-tRNA N-formyltransferase | (6S)-5,6,7,8-tetrahydrofolate + N-formylmethionyl-tRNA(fMet) <=> 10-formyltetrahydrofolate(2-) + Met-tRNA(Met) | intracellular | 2.1.2.9 | YYK_01825 | -
MNXR48613_i: L-Methionine:tRNAMet ligase (AMP-forming) | H(+) + diphosphate(3-) + AMP + Met-tRNA(Met) <=> ATP + L-methionine zwitterion + tRNA(Met) | intracellular | 6.1.1.10 | YYK_05155 | -
MNXR55176_i: L-Cysteine:tRNA(Cys) ligase (AMP-forming) | H(+) + ATP + L-cysteine zwitterion + tRNA(Cys) <=> diphosphate(3-) + AMP + L-cysteinyl-tRNA(Cys) | intracellular | 6.1.1.16 | YYK_08250 | -
MNXR48610_i: L-Isoleucine:tRNA(Ile) ligase (AMP-forming) | H(+) + diphosphate(3-) + AMP + L-isoleucyl-tRNA(Ile) <=> L-isoleucine zwitterion + ATP + tRNA(Ile) | intracellular | 6.1.1.5 | YYK_02115 | -
MNXR48605_i: L-Asparagine:tRNA(Asn) ligase (AMP-forming) | H(+) + diphosphate(3-) + AMP + Asn-tRNA(Asn) <=> L-asparagine zwitterion + ATP + tRNA(Asn) | intracellular | 6.1.1.22 | YYK_02695 | -
MNXR48609_i: L-Histidine:tRNA(His) ligase (AMP-forming) | H(+) + diphosphate(3-) + AMP + L-histidyl-tRNA(His) <=> L-histidine zwitterion + ATP + tRNA(His) | intracellular | 6.1.1.21 | YYK_01210 | -
MNXR48614_i: L-Phenylalanine:tRNA(Ala) ligase (AMP-forming) | H(+) + diphosphate(3-) + AMP + L-phenylalanyl-tRNA(Phe) <=> ATP + tRNA(Phe) + L-phenylalanine | intracellular | 6.1.1.20 | YYK_04725 or YYK_04735 | -
MNXR48603_i: L-Arginine:tRNA(Arg) ligase (AMP-forming) | 2 H(+) + diphosphate(3-) + AMP + Arg-tRNA(Arg) <=> ATP + L-argininium(1+) + tRNA(Arg) | intracellular | 6.1.1.19 | YYK_09205 | -
MNXR48608_i: glycine:tRNA(Gly) ligase (AMP-forming) | H(+) + diphosphate(3-) + AMP + glycyl-tRNA(Gly) <=> glycine + ATP + tRNA(Gly) | intracellular | 6.1.1.14 | YYK_07525 or YYK_07530 | -
MNXR55086_i: L-Aspartate:tRNA(Asp) ligase (AMP-forming) | ATP + L-aspartate(1-) + tRNA(Asp) <=> diphosphate(3-) + AMP + L-aspartyl-tRNA(Asn) | intracellular | 6.1.1.12, 6.1.1.23 | YYK_09270 | -
MNXR36000_i: Asp-tRNA(Asn):L-glutamine amido-ligase (ADP-forming) | H2O + ATP + L-glutamine zwitterion + L-aspartyl-tRNA(Asn) <=> 2 H(+) + ADP + L-glutamate + Asn-tRNA(Asn) + phosphate | intracellular | 6.3.5.6 | YYK_01530 or YYK_01535 or YYK_01540 | -
MNXR59559_i: Glu-tRNA(Gln):L-glutamine amido-ligase(ADP-forming) | H2O + ATP + L-glutamine zwitterion + L-glutamyl-tRNA(Glu) <=> 2 H(+) + ADP + L-glutamate + Gln-tRNA(Gln) + phosphate | intracellular | 6.3.5.7 | YYK_01530 or YYK_01535 or YYK_01540 | -
MNXR59509_i: L-Glutamate:tRNA(Gln) ligase (AMP-forming) | H(+) + ATP + tRNA(Gln) + L-glutamate <=> diphosphate(3-) + AMP + L-glutamyl-tRNA(Glu) | intracellular | 6.1.1.24 | YYK_08750 | -
MNXR48752_i: L-glutamate:tRNA(Glu) ligase (AMP-forming) | ATP + L-glutamate + tRNA(Glu) <=> diphosphate(3-) + AMP + L-glutamyl-tRNA(Glu) | intracellular | 6.1.1.17, 6.1.1.24 | YYK_08750 | -
MNXR48615_i: L-Serine:tRNA(Ser) ligase (AMP-forming) | H(+) + diphosphate(3-) + AMP + L-seryl-tRNA(Ser) <=> ATP + L-serine + tRNA(Ser) | intracellular | 6.1.1.11 | YYK_07610 | -
MNXR60695_i: L-serine:tRNASec ligase (AMP-forming) | H(+) + ATP + L-serine + tRNA(Sec) <=> diphosphate(3-) + AMP + L-seryl-tRNA(Sec) | intracellular | 6.1.1.11 | YYK_07610 | -
MNXR50045_i: L-Valine:tRNAVal ligase (AMP-forming) | H(+) + diphosphate(3-) + AMP + L-valyl-tRNA(Val) <=> L-valine zwitterion + ATP + tRNA(Val) | intracellular | 6.1.1.9 | YYK_01980 | -
MNXR39686_i: L-Alanine:tRNA(Ala) ligase (AMP-forming) | H(+) + diphosphate(3-) + AMP + Ala-tRNA(Ala) <=> ATP + L-alanine zwitterion + tRNA(Ala) | intracellular | 6.1.1.7 | YYK_05115 | -
MNXR55679_i: L-Lysine:tRNALys ligase (AMP-forming) | H(+) + ATP + L-lysinium(1+) + MNXM95609 <=> diphosphate(3-) + AMP + L-lysyl-tRNA(Lys) | intracellular | 6.1.1.6 | YYK_02235 | -
MNXR48611_i: L-Leucine:tRNA(Leu) ligase (AMP-forming) | H(+) + diphosphate(3-) + AMP + Leu-tRNA(Leu) <=> L-leucine zwitterion + ATP + tRNA(Leu) | intracellular | 6.1.1.4 | YYK_08990 | -
MNXR48616_i: L-Threonine:tRNA(Thr) ligase (AMP-forming) | H(+) + diphosphate(3-) + AMP + L-threonyl-tRNA(Thr) <=> L-threonine zwitterion + ATP + tRNA(Thr) | intracellular | 6.1.1.3 | YYK_05710 | -
MNXR48617_i: L-Tryptophan -tRNA(Trp) ligase (AMP-forming) | H(+) + diphosphate(3-) + AMP + L-tryptophyl-tRNA(Trp) <=> ATP + tRNA(Trp) + L-tryptophan zwitterion | intracellular | 6.1.1.2 | YYK_09460 | -
MNXR39679_i: L-Tyrosine:tRNA(Tyr) ligase (AMP-forming) | H(+) + diphosphate(3-) + AMP + L-tyrosyl-tRNA(Tyr) <=> ATP + L-tyrosine zwitterion + tRNA(Tyr) | intracellular | 6.1.1.1 | YYK_00515 | -
MNXR39691_i: L-proline:tRNA(Pro) ligase (AMP-forming) | H(+) + diphosphate(3-) + AMP + L-prolyl-tRNA(Pro) <=> L-proline + ATP + tRNA(Pro) | intracellular | 6.1.1.15 | YYK_08435 | -